AGORA2 Streptococcus agalactiae CJB111: Propanoate metabolism
Organism: Streptococcus agalactiae CJB111
10 reactions and 18 genes.

- 2-Hydroxybutyrate + NAD+ <=> 2-Oxobutanoate + H+ + NADH in the cytosol. 2-Hydroxybutyrate:NAD+ Oxidoreductase (EC 1.1.1.27), encoded by QOR44_RS04470 or SAM_RS05485 or WP_029749462.1 or SAM_RS10545.
- 2-Oxobutanoate + CoA => Formate + Propanoyl-CoA in the cytosol. 2-Oxobutanoate formate lyase (EC 2.3.1.54), encoded by SAM_RS05635 or SAM_RS12100.
- choloyl-CoA(4-) + Propanoyl-CoA <=> 3alpha,7alpha,12alpha-trihydroxy-24-oxo-5beta-cholestan-26-oyl-CoA(4-) + CoA in the cytosol. Propanoyl-CoA:acetyl-CoA C-acyltransferase, encoded by WP_000136506.1.
- phosphate + Propanoyl-CoA => CoA + Propanoyl phosphate in the cytosol. Phosphate acetyltransferase (EC 2.3.1.8), encoded by WP_032455382.1 or SAM_RS12860.
- ADP + Propanoyl phosphate <=> ATP + Propionate in the cytosol. Propionate kinase (EC 2.7.2.1), encoded by SAM_RS10840 or WP_000047534.1.
- (S)-methylmalonyl-CoA(5-) + Pyruvate <=> Oxaloacetate + Propanoyl-CoA in the cytosol. S 2 Methyl 3 oxopropanoyl CoA pyruvate carboxyltransferase, encoded by QOR44_RS05235 or SAM_RS12650.
- Malonyl-CoA + Pyruvate <=> Acetyl-CoA + Oxaloacetate in the cytosol. Malonyl CoA pyruvate carboxytransferase, encoded by SAM_RS12650 or QOR44_RS05235.
- Acetoacetate + ATP + CoA => Acetoacetyl-CoA + AMP + Diphosphate in the cytosol. Acetoacetyl Coenzyme A:Acetate Coa-Transferase (EC 6.2.1.16), encoded by unknown gene and (WP_000894040.1 or SAM_RS08680).
- ATP + H+ + Isobutyrate, 2-Methylpropanoate <=> 2-Methylpropanoyl phosphate + ADP in the cytosol. ATP:branched-chain-fatty-acid 1-phosphotransferase, encoded by QOR44_RS01920.
- CoA + 3-oxopropanoate + NADP+ <=> H+ + Malonyl-CoA + NADPH in the cytosol. 3-Oxopropanoate:NADP+ oxidoreductase (decarboxylating, CoA-acetylating), encoded by WP_000542448.1 or SAM_RS12685.

Genes: QOR44_RS04470, SAM_RS05485, WP_029749462.1, SAM_RS10545, WP_000894040.1, SAM_RS08680, QOR44_RS01920, SAM_RS12650, QOR44_RS05235, WP_000542448.1, SAM_RS12685, SAM_RS05635, SAM_RS12100, SAM_RS10840, WP_000047534.1, WP_000136506.1, WP_032455382.1, SAM_RS12860